One subsystem of Gut microbiome atlas model msp_0186, a genome-scale metabolic model of [Clostridium] sp. CAG:299 (metagenomic species pangenome msp_0186): 10 reactions.
The model file names no subsystems; reactions are grouped by the subsystem or pathway that their identifiers have in BiGG, VMH, KEGG or MetaCyc, so a group may be only a fragment of its pathway.

reaction | equation | compartment | EC | gene rule | PMID
4-Hydroxy-2-oxoglutarate glyoxylate-lyase | 4-Hydroxy-2-oxoglutarate -> Pyruvate + Glyoxalate | cytosol | 4.1.3.16, 4.1.1.3, 4.1.2.14 | - | -
Glycolate:NADP+ oxidoreductase | NADPH + Glyoxalate + H+ -> NADP + Glycolate | cytosol | 1.1.1.79, 1.1.1.26 | - | -
(S)-2-Hydroxy-acid:oxygen 2-oxidoreductase | O2 + Glycolate -> H2O2 + Glyoxalate | cytosol | 1.1.3.15 | - | -
Glycolate:NAD+ oxidoreductase | NADH + Glyoxalate + H+ -> NAD + Glycolate | cytosol | 1.1.1.26, 1.1.1.29 | - | -
Formate:NAD+ oxidoreductase | NAD + Formate -> NADH + CO2 | cytosol | 1.2.1.2 | - | -
glycine synthase | NAD + Glycine + Tetrahydrofolate <-> NADH + CO2 + NH3 + 5-10-Methylenetetrahydrofolate | cytosol | 2.1.2.10 | - | -
2-Phosphoglycolate phosphohydrolase | H2O + 2-Phosphoglycolate -> Phosphate + H+ + Glycolate | cytosol | 3.1.3.18 | - | -
Glycol:NAD+ oxidoreductase | NAD + 1,2-Ethanediol <-> NADH + H+ + Glycolaldehyde | cytosol | 1.1.1.77 | - | -
glycolaldehyde:NAD+ oxidoreductase | H2O + NAD + Glycolaldehyde -> NADH + 2 H+ + Glycolate | cytosol | 1.2.1.21 | - | -
(3R)-3-Hydroxybutanoyl-CoA hydro-lyase | (R)-3-Hydroxybutanoyl-CoA <-> H2O + Crotonyl-CoA | cytosol | 4.2.1.55 | - | -

Subsystem: Glyoxylate and dicarboxylate metabolism